Path2Models BMID000000141385: Lysine biosynthesis
Organism: Campylobacter fetus subsp. fetus (strain 82-40)
14 reactions and 14 genes.
The model assigns no subsystems; reactions are grouped by the KEGG pathway of their KEGG reaction, so a group may be only a fragment of its pathway. Arrows are two-way because the pipeline did not curate directions.

1. ATP:L-aspartate 4-phosphotransferase (MNXR861_i), EC 2.7.2.4
   ATP + L-aspartate(1-) <-> 4-phosphonato-L-aspartic acid(2-) + ADP  (intracellular)
   Genes: CFF8240_1116
   KEGG R00480

2. L-Aspartate-4-semialdehyde:NADP+ oxidoreductase (phosphorylating) (MNXR832_i), EC 1.2.1.11
   H(+) + 4-phosphonato-L-aspartic acid(2-) + NADPH <-> L-aspartate 4-semialdehyde + NADP(+) + phosphate  (intracellular)
   Genes: CFF8240_1458
   KEGG R02291

3. L-Homoserine:NAD+ oxidoreductase (MNXR3044_i), EC 1.1.1.3
   H(+) + NADH(2-) + L-aspartate 4-semialdehyde <-> L-homoserine zwitterion + NAD(+)  (intracellular)
   Genes: CFF8240_0293
   KEGG R01773

4. L-homoserine:NADP+ oxidoreductase (MNXR3045_i), EC 1.1.1.3
   H(+) + L-aspartate 4-semialdehyde + NADPH <-> L-homoserine zwitterion + NADP(+)  (intracellular)
   Genes: CFF8240_0293
   KEGG R01775

5. 2,3,4,5-Tetrahydrodipicolinate:NADP+ oxidoreductase (MNXR1556_i), EC 1.3.1.26
   H(+) + NADPH + (S)-2,3-dihydrodipicolinate <-> (S)-2,3,4,5-tetrahydrodipicolinate(2-) + NADP(+)  (intracellular)
   Genes: CFF8240_0298
   KEGG R04199

6. 2,3,4,5-Tetrahydrodipicolinate:NAD+ oxidoreductase (MNXR15595_i), EC 1.3.1.26
   H(+) + NADH(2-) + (S)-2,3-dihydrodipicolinate <-> (S)-2,3,4,5-tetrahydrodipicolinate(2-) + NAD(+)  (intracellular)
   Genes: CFF8240_0298
   KEGG R04198

7. N6-(L-1,3-Dicarboxypropyl)-L-lysine:NAD+ oxidoreductase (L-lysine-forming) (MNXR4761_i), EC 1.5.1.7
   H2O + L-saccharopine + NAD(+) <-> H(+) + NADH(2-) + 2-oxoglutarate + L-lysinium(1+)  (intracellular)
   Genes: CFF8240_0285
   KEGG R00715

8. meso-2,6-diaminoheptanedioate carboxy-lyase (L-lysine-forming) (MNXR1430_i), EC 4.1.1.20
   H(+) + meso-2,6-diaminopimelic acid dizwitterion <-> CO(2) + L-lysinium(1+)  (intracellular)
   Genes: CFF8240_0271
   KEGG R00451

9. Succinyl-CoA:2,3,4,5-tetrahydropyridine-2,6-dicarboxylate N-succinyltransferase (MNXR5036_i), EC 2.3.1.117
   H2O + (S)-2,3,4,5-tetrahydrodipicolinate(2-) + succinyl-CoA(5-) <-> CoA + L-2-succinylamino-6-oxoheptanedioate(3-)  (intracellular)
   Genes: CFF8240_0412
   KEGG R04365

10. L-aspartate-4-semialdehyde hydro-lyase [adding pyruvate and cyclizing; (2S,4S)-4-hydroxy-2,3,4,5-tetrahydrodipicolinate-forming] (MNXR61396_i), EC 4.3.3.-, 4.3.3.7
   pyruvate + L-aspartate 4-semialdehyde <-> H(+) + H2O + (4S)-4-hydroxy-2,3,4,5-tetrahydro-(2S)-dipicolinate  (intracellular)
   Genes: CFF8240_0784 or CFF8240_1008 or CFF8240_1063
   KEGG R10147

11. UDP-N-acetylmuramoyl-L-alanyl-D-glutamyl-meso-2,6-diaminoheptanedioate:D-alanyl-D-alanine ligase(ADP-forming) (MNXR5251_i), EC 6.3.2.10, 6.3.2.15
   H(+) + UDP-N-acetylmuramoyl-L-alanyl-D-glutamyl-6-carboxy-L-lysyl-D-alanyl-D-alanine + ADP + phosphate <-> UDP-N-acetylmuramoyl-L-alanyl-D-gamma-glutamyl-meso-2,6-diaminoheptanedioate(4-) + ATP + D-alanyl-D-alanine  (intracellular)
   Genes: CFF8240_0811
   KEGG R04617

12. UDP-N-acetylmuramoyl-L-alanyl-D-glutamate:(L)-meso-2,6-diaminoheptanedioate gamma-ligase (ADP-forming) (MNXR5186_i), EC 6.3.2.13
   H(+) + UDP-N-acetylmuramoyl-L-alanyl-D-gamma-glutamyl-meso-2,6-diaminoheptanedioate(4-) + ADP + phosphate <-> ATP + meso-2,6-diaminopimelic acid dizwitterion + UDP-N-acetylmuramoyl-L-alanyl-D-glutamate(4-)  (intracellular)
   Genes: CFF8240_0063
   KEGG R02788

13. LL-2,6-Diaminoheptanedioate 2-epimerase (MNXR1432_i), EC 5.1.1.7
   (2S,6S)-2,6-diaminopimelic acid dizwitterion <-> meso-2,6-diaminopimelic acid dizwitterion  (intracellular)
   Genes: CFF8240_1771
   KEGG R02735

14. N-Succinyl-LL-2,6-diaminoheptanedioate amidohydrolase (MNXR4792_i), EC 3.5.1.18
   succinate(2-) + (2S,6S)-2,6-diaminopimelic acid dizwitterion <-> N-(3-carboxylatopropionyl)-LL-2,6-diaminopimelate(2-) + H2O  (intracellular)
   Genes: CFF8240_0627
   KEGG R02734

Genes: CFF8240_1116, CFF8240_1458, CFF8240_0293, CFF8240_0811, CFF8240_0784, CFF8240_1008, CFF8240_1063, CFF8240_0298, CFF8240_0412, CFF8240_0627, CFF8240_1771, CFF8240_0271, CFF8240_0285, CFF8240_0063